Cardiolipin Biosynthesis CL(11:0/i-19:0/23:0/24:0) (SMP0263127)

Organism: Mus musculus
Category: Metabolite Pathway / Metabolic

Description
Cardiolipin (CL) is an important component of the inner mitochondrial membrane where it constitutes about 20% of the total lipid composition. It is essential for the optimal function of numerous enzymes that are involved in mitochondrial energy metabolism (Wikipedia). Cardiolipin biosynthesis occurs mainly in the mitochondria, but there also exists an alternative synthesis route for CDP-diacylglycerol that takes place in the endoplasmic reticulum. This second route may supplement this pathway. All membrane-localized enzymes are coloured dark green in the image. First, dihydroxyacetone phosphate (or glycerone phosphate) from glycolysis is used by the cytosolic enzyme glycerol-3-phosphate dehydrogenase [NAD(+)] to synthesize sn-glycerol 3-phosphate. Second, the mitochondrial outer membrane enzyme glycerol-3-phosphate acyltransferase esterifies an acyl-group to the sn-1 position of sn-glycerol 3-phosphate to form 1-acyl-sn-glycerol 3-phosphate (lysophosphatidic acid or LPA). Third, the enzyme 1-acyl-sn-glycerol-3-phosphate acyltransferase converts LPA into phosphatidic acid (PA or 1,2-diacyl-sn-glycerol 3-phosphate) by esterifying an acyl-group to the sn-2 position of the glycerol backbone. PA is then transferred to the inner mitochondrial membrane to continue cardiolipin synthesis. Fourth, magnesium-dependent phosphatidate cytidylyltransferase catalyzes the conversion of PA into CDP-diacylglycerol. Fifth, CDP-diacylglycerol--glycerol-3-phosphate 3-phosphatidyltransferase synthesizes phosphatidylglycerophosphate (PGP). Sixth, phosphatidylglycerophosphatase and protein-tyrosine phosphatase dephosphorylates PGP to form phosphatidylglycerol (PG). Last, cardiolipin synthase catalyzes the synthesis of cardiolipin by transferring a phosphatidyl group from a second CDP-diacylglycerol to PG. It requires a divalent metal cation cofactor.

References
PMID 3027100, PMID 3755721, PMID 3015943, PMID 1721057, PMID 16682971, PMID 16141072